KBase model GCF_000184685.1: Glyoxylate and dicarboxylate metabolism
Organism: Intrasporangium calvum DSM 43043
8 reactions and 12 genes.
The model file names no subsystems; reactions are grouped by the subsystem or pathway that their identifiers have in BiGG, VMH, KEGG or MetaCyc, so a group may be only a fragment of its pathway.

1. hydrogen-peroxide:hydrogen-peroxide oxidoreductase (rxn00006_c0), EC 1.11.1.21, 1.11.1.6
   2 H2O2 -> 2 H2O + O2  (cytosol)
   Genes: INTCA_RS02935

2. 10-Formyltetrahydrofolate amidohydrolase (rxn00691_c0), EC 3.5.1.10
   H2O + 10-Formyltetrahydrofolate -> Formate + H+ + Tetrahydrofolate  (cytosol)
   Genes: INTCA_RS07215

3. Formate:NAD+ oxidoreductase (rxn00371_c0), EC 1.17.1.9, 1.2.1.2
   NAD + Formate -> NADH + CO2  (cytosol)
   Genes: INTCA_RS14250 or INTCA_RS00635

4. 2-Phosphoglycolate phosphohydrolase (rxn00980_c0), EC 3.1.3.18
   H2O + 2-Phosphoglycolate -> Phosphate + Glycolate  (cytosol)
   Genes: INTCA_RS14485

5. Glycolate:oxygen 2-oxidoreductase (rxn00333_c0), EC 1.1.3.15
   O2 + Glycolate -> H2O2 + Glyoxalate  (cytosol)
   Genes: INTCA_RS04150

6. aldehyde dehydrogenase (glyoxylate, NAD) (rxn05734_c0)
   H2O + NAD + Glyoxalate <-> NADH + 2 H+ + Oxalate  (cytosol)
   Genes: INTCA_RS10885 and INTCA_RS06140 and INTCA_RS01505 and INTCA_RS06135 and INTCA_RS07485

7. (3S)-3-carboxy-3-hydroxypropanoyl-CoA glyoxylate-lyase (acetyl-CoA-forming) (rxn00331_c0), EC 4.1.3.24
   Malyl-CoA <-> Acetyl-CoA + Glyoxalate  (cytosol)
   Genes: INTCA_RS13100

8. glycolaldehyde:NAD+ oxidoreductase (rxn00979_c0), EC 1.2.1.21
   H2O + NAD + Glycolaldehyde -> NADH + 2 H+ + Glycolate  (cytosol)

Genes: INTCA_RS10885, INTCA_RS06140, INTCA_RS01505, INTCA_RS06135, INTCA_RS07485, INTCA_RS02935, INTCA_RS04150, INTCA_RS07215, INTCA_RS14250, INTCA_RS00635, INTCA_RS14485, INTCA_RS13100